A KEGG organism pathway
Organism: Zymomonas mobilis subsp. pomaceae ATCC 29192 (Prokaryotes > Bacteria > Alphaproteobacteria > Zymomonas)
Genes are placed on KEGG's reference pathway by orthology. The organism may not use every step.

Reaction sequence 1
1) L-Aspartate => Iminoaspartate. L-Aspartate + Oxygen <=> Iminoaspartate + Hydrogen peroxide (R00481, EC 1.4.3.16). Catalysed by L-aspartate oxidase: Zymop_1056.
2) Iminoaspartate => Quinolinate. Quinolinate + 2 H2O + Orthophosphate <=> Iminoaspartate + Glycerone phosphate (R04292, EC 2.5.1.72). Catalysed by quinolinate synthase: Zymop_1248.
3) Quinolinate => Nicotinate D-ribonucleotide. Nicotinate D-ribonucleotide + Diphosphate + CO2 <=> Quinolinate + 5-Phospho-alpha-D-ribose 1-diphosphate (R03348, EC 2.4.2.19). Catalysed by nicotinate-nucleotide pyrophosphorylase (carboxylating): Zymop_1249.
4) Nicotinate D-ribonucleotide <=> Deamino-NAD+. ATP + Nicotinate D-ribonucleotide <=> Diphosphate + Deamino-NAD+ (R03005, EC 2.7.7.18). Catalysed by nicotinate-nucleotide adenylyltransferase: Zymop_1453.
5) Deamino-NAD+ => NAD+. ATP + Deamino-NAD+ + Ammonia <=> AMP + Diphosphate + NAD+ (R00189, EC 6.3.1.5). Catalysed by NAD+ synthase: Zymop_0368.

Further reactions
* Succinate semialdehyde => Succinate. Succinate semialdehyde + NAD+ + H2O <=> Succinate + NADH + H+ (R00713, EC 1.2.1.16). Catalysed by succinate-semialdehyde dehydrogenase / glutarate-semialdehyde dehydrogenase: Zymop_1090, Zymop_1367.
* Succinate semialdehyde => Succinate. Succinate semialdehyde + NADP+ + H2O <=> Succinate + NADPH + H+ (R00714, EC 1.2.1.16, 1.2.1.79). Catalysed by succinate-semialdehyde dehydrogenase / glutarate-semialdehyde dehydrogenase: Zymop_1090, Zymop_1367.
* Nicotinate D-ribonucleotide => Nicotinate D-ribonucleoside. Nicotinate D-ribonucleotide + H2O <=> Nicotinate D-ribonucleoside + Orthophosphate (R03346, EC 3.1.3.5). Catalysed by 5'/3'-nucleotidase: Zymop_0292.
* Deamino-NAD+ => Nicotinate D-ribonucleotide. Deamino-NAD+ + H2O <=> AMP + Nicotinate D-ribonucleotide (R03004, EC 3.6.1.9). Catalysed by nucleoside triphosphate diphosphatase: Zymop_0194.
* NAD+ => Nicotinamide D-ribonucleotide. NAD+ + H2O <=> AMP + Nicotinamide D-ribonucleotide (R00103, EC 3.6.1.9). Catalysed by nucleoside triphosphate diphosphatase: Zymop_0194.
* Nicotinamide D-ribonucleotide <=> NAD+. ATP + Nicotinamide D-ribonucleotide <=> Diphosphate + NAD+ (R00137, EC 2.7.7.18). Catalysed by nicotinate-nucleotide adenylyltransferase: Zymop_1453.
* NAD+ => NADP+. ATP + NAD+ <=> ADP + NADP+ (R00104, EC 2.7.1.23). Catalysed by NAD+ kinase: Zymop_0015.
* Nicotinamide D-ribonucleotide => Nicotinate D-ribonucleotide. Nicotinamide D-ribonucleotide + H2O <=> Nicotinate D-ribonucleotide + Ammonia (R02322, EC 3.5.1.42). Catalysed by nicotinamide-nucleotide amidase: Zymop_0166.
* Nicotinamide D-ribonucleotide => Nicotinamide-beta-riboside. Nicotinamide D-ribonucleotide + H2O <=> Nicotinamide-beta-riboside + Orthophosphate (R02323, EC 3.1.3.5). Catalysed by 5'/3'-nucleotidase: Zymop_0292.

Name of this pathway: Nicotinate and nicotinamide metabolism - Zymomonas mobilis subsp. pomaceae ATCC 29192
KEGG pathway zmp00760
Class: Metabolism > Metabolism of cofactors and vitamins

Modules complete in this genome
* NAD biosynthesis, aspartate => quinolinate => NAD (M00115)
